Glyoxylate and dicarboxylate metabolism in Bulleidia extructa W1219
Subsystem of 679192.3 (emmamglass/ProbioticsAndWomensHealth), a genome-scale metabolic model of Bulleidia extructa W1219. It holds 4 reactions and 5 genes.
The model file names no subsystems; reactions are grouped by the subsystem or pathway that their identifiers have in BiGG, VMH, KEGG or MetaCyc, so a group may be only a fragment of its pathway.
The model names genes by KEGG entries, such as tos:Theos_1375. These are probably homologs, not this organism's own genes.

1. Nad+ Oxidoreductase (rxn33328_c), EC 1.17.1.9, 1.2.1.2
   Formate + NAD => NADH + CO2  (cytosol)
   Genes: tos:Theos_1375

2. Phosphoglycolate Phosphatase, Glyoxysomal (rxn35247_c), EC 3.1.3.18
   2-Phosphoglycolate + H2O => Glycolate + Phosphate  (cytosol)
   Genes: mvc:MSVAZ_1616 or abra:BN85303430 or boa:Bovatus_04547

3. 2-Keto-4-Hydroxyglutaric Aldolase (rxn18964_c), EC 4.1.3.16, 4.1.3.42
   4-Hydroxy-2-oxoglutarate <=> Pyruvate + Glyoxalate  (cytosol)
   Genes: erh:ERH_1223

4. glycine synthase (rxn00908_c), EC 1.4.4.2, 1.8.1.4, 2.1.2.10
   NAD + Glycine + Tetrahydrofolate <=> NADH + CO2 + NH3 + 5-10-Methylenetetrahydrofolate  (cytosol)